Vitamin B6 metabolism in Bacillus cereus VD156
Subsystem of AGORA2 Bacillus cereus VD156, a genome-scale metabolic model of Bacillus cereus VD156, version 2.01. It holds 8 reactions and 10 genes.

- 4-Phospho-D-erythronate + NAD+ <=> H+ + NADH + 2-Oxo-3-hydroxy-4-phosphobutanoate in the cytosol. Erythronate 4-phosphate (4per) dehydrogenase (EC 1.1.1.290), encoded by 1053239.3.2524_4.peg. MetaNetX MNXR4160.
- L-glutamate + 2-Oxo-3-hydroxy-4-phosphobutanoate <=> 2-Oxoglutarate + O-Phospho-4-hydroxy-L-threonine in the cytosol. O-Phospho-4-hydroxy-L-threonine:2-oxoglutarate aminotransferase (EC 2.6.1.52), encoded by 1053239.3.2523.peg. MetaNetX MNXR32039.
- H2O + O-Phospho-4-hydroxy-L-threonine => 4-Hydroxy-L-threonine + phosphate in the cytosol. 4-Hydroxy-L-threonine synthase (EC 4.2.3.1), encoded by IK7_RS18740 or WP_000276435.1. MetaNetX MNXR239.
- Glyceraldehyde 3-phosphate + L-glutamine + D-ribulose 5-phosphate(2-) => L-glutamate + 3 H2O + H+ + phosphate + Pyridoxal 5-phosphate in the cytosol. Pyridoxine biosynthesis glutamine amidotransferase (EC 2.4.2.-), encoded by IK7_RS00350 or IK7_RS00355. MetaNetX MNXR79873.
- ATP + Pyridoxamine => ADP + H+ + Pyridoxamine 5-phosphate in the cytosol. Pyridoxamine Kinase (EC 2.7.1.35), encoded by IK7_RS18735 or WP_000612100.1. Rhea 25107; KEGG R02493; MetaNetX MNXR103357.
- H2O + O2 + Pyridoxal => 4-pyridoxate + Hydrogen peroxide in the cytosol. Pyridoxal Dehydrogenase (EC 1.2.3.8), encoded by WP_000085129.1. MetaNetX MNXR103360.
- ATP + Pyridoxal => ADP + H+ + Pyridoxal 5-phosphate in the cytosol. Pyridoxal Kinase (EC 2.7.1.35), encoded by 1053239.3.159_12.peg. Rhea 10227; KEGG R00174; MetaNetX MNXR103361.
- ATP + Pyridoxine => ADP + H+ + Pyridoxine 5-phosphate in the cytosol. Pyridoxine Kinase (EC 2.7.1.35), encoded by WP_000612100.1 or IK7_RS18735. Rhea 25111; KEGG R01909; MetaNetX MNXR103362.